Klebsiella_variicola_Metacyc (JunGeng/Microbiota-D3): glyoxylate cycle
Organism: Klebsiella variicola
6 reactions and 7 genes.

reaction | equation | compartment | EC | gene rule | PMID
ISOCIT-CLEAV-RXN: isocitrate lyase | D-threo-isocitrate <-> glyoxylate + succinate | system | 4.1.3.1 | WP_032701149.1 | -
MALSYN-RXN: malate synthase;malate synthase G;Malate synthase G GlcB;malate synthase A | acetyl-CoA + glyoxylate + H2O -> CoA + (S)-malate + H+ | system | 2.3.3.9 | WP_040971035.1 | -
MALATE-DEH-RXN: malate dehydrogenase;malate dehydrogenase (NAD-linked);malate dehydrogenase (NAD) | (S)-malate + NAD+ <-> NADH + oxaloacetate + H+ | system | 1.1.1.37 | WP_008806678.1 | -
CITSYN-RXN: citrate synthase | acetyl-CoA + oxaloacetate + H2O -> citrate + CoA + H+ | system | 2.3.3.16, 2.3.3.1 | WP_008805683.1 or WP_012542569.1 | -
ACONITATEDEHYDR-RXN: citrate hydro-lyase;citrate dehydratase;citrate hydro-lyase (cis-aconitate-forming);aconitase;aconitate hydratase;Cytoplasmic aconitate hydratase | citrate <-> cis-aconitate + H2O | system | - | WP_022065863.1 or WP_071891597.1 | -
ACONITATEHYDR-RXN: D-threo-isocitrate hydro-lyase (cis-aconitate-forming);aconitate hydratase;aconitase | cis-aconitate + H2O <-> D-threo-isocitrate | system | - | WP_022065863.1 | -

Genes: WP_032701149.1, WP_008805683.1, WP_012542569.1, WP_022065863.1, WP_071891597.1, WP_040971035.1, WP_008806678.1